One subsystem of Path2Models BMID000000141399, a genome-scale metabolic model of Dechloromonas aromatica (strain RCB): 5 reactions and 14 genes.
The model assigns no subsystems; reactions are grouped by the KEGG pathway of their KEGG reaction, so a group may be only a fragment of its pathway. Arrows are two-way because the pipeline did not curate directions.

1. R03898, EC 4.2.1.35
   H2O + citraconate(2-) <=> D-erythro-3-methylmalate(2-)  (intracellular)
   Genes: Daro_0861 or Daro_0863

2. (2R,3S)-3-methylmalate:NAD+ oxidoreductase, EC 1.1.1.85, 1.1.1.n5
   NADH(2-) + CO(2) + 2-oxobutanoate <=> D-erythro-3-methylmalate(2-) + NAD(+)  (intracellular)
   Genes: Daro_0864 or Daro_3775

3. (R)-2-Methylmalate hydro-lyase, EC 4.2.1.35
   H2O + citraconate(2-) <=> D-citramalate(2-)  (intracellular)
   Genes: Daro_0861 or Daro_0863

4. pyruvate:pyruvate acetaldehydetransferase (decarboxylating), EC 2.2.1.6, 4.1.3.18
   H(+) + 2 pyruvate <=> CO(2) + 2-acetyllactate  (intracellular)
   Genes: Daro_1619 or Daro_1620 or Daro_3074 or Daro_3075 or MetaCyc_GI5B_1670_MONOMER or MetaCyc_GI5B_1671_MONOMER or MetaCyc_GI5B_3147_MONOMER or MetaCyc_GI5B_3148_MONOMER

5. Itaconate:CoA ligase (ADP-forming), EC 6.2.1.5
   CoA + itaconate(2-) + ATP <=> itaconyl-CoA(5-) + ADP + phosphate  (intracellular)
   Genes: Daro_3363 or Daro_3364

Genes: Daro_0861, Daro_0863, Daro_0864, Daro_3775, Daro_1619, Daro_1620, Daro_3074, Daro_3075, MetaCyc_GI5B_1670_MONOMER, MetaCyc_GI5B_1671_MONOMER, MetaCyc_GI5B_3147_MONOMER, MetaCyc_GI5B_3148_MONOMER, Daro_3363, Daro_3364

Subsystem: C5-Branched dibasic acid metabolism